One subsystem of AGORA2 Streptococcus mitis bv 2 str SK95, a genome-scale metabolic model of Streptococcus mitis bv 2 str SK95, version 2.01: 23 reactions and 22 genes.

- 5 Methyltetrahydropteroyltri L glutamate + S-Adenosyl-L-homocysteine + H+ <-> S-Adenosyl-L-methionine + Tetrahydropteroyltri L glutamate in the cytosol. Methyltransferase (EC 2.1.1.-), encoded by HMPREF9965_RS10130.
- 3 S-Adenosyl-L-methionine <-> 3 5-Methylthioadenosine + 4 H+ + Nicotianamine in the cytosol. S-adenosyl-L-methionine:S-adenosyl-L-methionine 3-amino-3-carboxypropyltransferase, encoded by HMPREF9965_RS12385.
- S-Adenosyl-L-homocysteine + H2O <-> Adenosine + L-homocysteine in the cytosol. Adenosylhomocysteinase (EC 3.3.1.1), encoded by WP_000158713.1.
- O-Acetyl-L-homoserine + Reduced thioredoxin + thiosulfate(2-) <-> Acetate + H+ + L-homocysteine + Sulfite + Oxidized thioredoxin in the cytosol. O-Acetyl-L-homoserine acetate-lyase (EC 2.5.1.49), encoded by HMPREF9965_RS02830.
- O-Acetyl-L-serine + Reduced thioredoxin + thiosulfate(2-) <-> Acetate + L-cysteine + H+ + Sulfite + Oxidized thioredoxin in the cytosol. cysteine synthase (Thiosulfate) (EC 2.5.1.47), encoded by HMPREF9965_RS12385.
- L-cysteine + H2O -> Hydrogen sulfide + Ammonium + Pyruvate in the cytosol. Cysteine Desulfhydrase (EC 4.4.1.1), encoded by HMPREF9965_RS06975.
- O-Acetyl-L-homoserine + Hydrogen sulfide -> Acetate + H+ + L-homocysteine in the cytosol. O-acetylhomoserine (thiol)-lyase (EC 2.5.1.49), encoded by HMPREF9965_RS02830.
- 5 Methyltetrahydropteroyltri L glutamate + L-homocysteine -> L-methionine + Tetrahydropteroyltri L glutamate in the cytosol. 5 methyltetrahydropteroyltriglutamate homocysteine S methyltransferase (EC 2.1.1.14), encoded by HMPREF9965_RS10130.
- ATP + H2O + L-methionine -> S-Adenosyl-L-methionine + phosphate + Diphosphate in the cytosol. Methionine Adenosyltransferase (EC 2.5.1.6), encoded by HMPREF9965_RS09615.
- L-Methionine Sulfoxide + Reduced thioredoxin <-> H2O + L-methionine + Oxidized thioredoxin in the cytosol. L-methionine-S-oxide reductase, reversible (EC 1.8.4.13, 1.8.4.14), encoded by HMPREF9965_RS04295 or HMPREF9965_RS05645.
- O-Acetyl-L-serine + Hydrogen sulfide -> Acetate + L-cysteine + H+ in the cytosol. cysteine synthase (EC 2.5.1.47), encoded by HMPREF9965_RS12385.
- O-Acetyl-L-homoserine + L-cysteine -> Acetate + L-cystathionine + H+ in the cytosol. O-Acetyl-L-homoserine succinate-lyase (adding cysteine) (EC 2.5.1.48), encoded by WP_000031978.1 or HMPREF9965_RS12075.
- L-cystathionine + H2O -> L-homocysteine + Ammonium + Pyruvate in the cytosol. cystathionine b-lyase (EC 4.4.1.8), encoded by HMPREF9965_RS06975.
- 3-Sulfolactate <-> H+ + Pyruvate + Sulfite in the cytosol. 3-sulfolactate bisulfite-lyase, encoded by HMPREF9965_RS03915 or WP_000157158.1.
- L-cysteine + O-Succinyl-L-homoserine <-> L-cystathionine + H+ + Succinate in the cytosol. O-succinylhomoserine lyase reversible (EC 4.2.99.9), encoded by WP_000031978.1 or HMPREF9965_RS12075.
- H2O + O-Succinyl-L-homoserine <-> 2-Oxobutanoate + H+ + Ammonium + Succinate in the cytosol. O-succinylhomoserine lyase (elimination), reversible (EC 4.2.99.9), encoded by WP_000031978.1 or HMPREF9965_RS12075.
- Hydrogen sulfide + O-Succinyl-L-homoserine -> H+ + L-homocysteine + Succinate in the cytosol. O-succinylhomoserine lyase (H2S), irreversible (EC 4.2.99.9), encoded by HMPREF9965_RS02830.
- S-Adenosyl-L-homocysteine + H2O <-> Adenine + S-Ribosyl-L-homocysteine in the cytosol. S-adenosylhomocysteine nucleosidase reversible (EC 3.2.2.9), encoded by HMPREF9965_RS08760 and HMPREF9965_RS08760.
- S-Ribosyl-L-homocysteine -> 4,5-dihydroxy-2,3-pentanedione + L-homocysteine in the cytosol. S-ribosylhomocysteine cleavage enzyme (EC 4.4.1.21), encoded by WP_000032553.1 or HMPREF9965_RS11330.
- L-homoserine + Succinyl-CoA -> CoA + O-Succinyl-L-homoserine in the cytosol. homoserine O-succinyltransferase (EC 2.3.1.46), encoded by WP_001122703.1 or HMPREF9965_RS07580.
- 3-Mercaptolactate + NAD+ <-> H+ + 3-mercaptopyruvate + NADH in the cytosol. 3-Mercaptolactate:NAD+ Oxidoreductase (EC 1.1.1.27), encoded by HMPREF9965_RS02870 or WP_000204721.1.
- Acetyl-CoA + L-serine -> O-Acetyl-L-serine + CoA in the cytosol. Serine acetyltransferase (EC 2.3.1.30), encoded by HMPREF9965_RS10145.
- L-serine -> Ammonium + Pyruvate in the cytosol. L-Serine Ammonia-Lyase Ec:4.3.1.17, encoded by HMPREF9965_RS11880 and HMPREF9965_RS11885.

Genes: HMPREF9965_RS10130, WP_000158713.1, HMPREF9965_RS08760, HMPREF9965_RS02830, HMPREF9965_RS12385, HMPREF9965_RS06975, WP_001122703.1, HMPREF9965_RS07580, HMPREF9965_RS02870, WP_000204721.1, HMPREF9965_RS09615, WP_000031978.1, HMPREF9965_RS12075, HMPREF9965_RS04295, HMPREF9965_RS05645, WP_000032553.1, HMPREF9965_RS11330, HMPREF9965_RS10145, HMPREF9965_RS03915, WP_000157158.1, HMPREF9965_RS11880, HMPREF9965_RS11885

Subsystem: Methionine and cysteine metabolism